L-lysine biosynthesis III in Bacteroides fragilis YCH46
Subsystem of Generated by homology with MetaCyc database (JunGeng/Microbiota-D3), a genome-scale metabolic model of Bacteroides fragilis YCH46. It holds 5 reactions and 7 genes.

1. 4-hydroxy-tetrahydrodipicolinate synthase (DIHYDRODIPICSYN-RXN), EC 4.3.3.7
   L-aspartate 4-semialdehyde + pyruvate → (2S,4S)-4-hydroxy-2,3,4,5-tetrahydrodipicolinate + H+ + H2O  (system)
   Genes: YP_099687.1
   Evidence: PMID 20503968

2. meso-diaminopimelate D-dehydrogenase;meso-diaminopimelate dehydrogenase (DIAMINOPIMELATE-DEHYDROGENASE-RXN), EC 1.4.1.16
   meso-diaminopimelate + NADP+ + H2O ⇌ ammonium + L-alpha-amino-epsilon-keto-pimelate + NADPH + H+  (system)
   Genes: YP_100967.1

3. diaminopimelate decarboxylase (DIAMINOPIMDECARB-RXN), EC 4.1.1.20
   meso-diaminopimelate + H+ → CO2 + L-lysine  (system)
   Genes: YP_100329.1

4. aspartate kinase;aspartokinase (ASPARTATEKIN-RXN), EC 2.7.2.4
   ATP + L-aspartate → ADP + L-aspartyl-4-phosphate  (system)
   Genes: YP_097859.1 or YP_097891.1 or YP_100330.1

5. aspartate semialdehyde dehydrogenase;aspartate-beta-semialdehyde dehydrogenase;aspartate-semialdehyde dehydrogenase (ASPARTATE-SEMIALDEHYDE-DEHYDROGENASE-RXN), EC 1.2.1.11
   L-aspartate 4-semialdehyde + NADP+ + phosphate ⇌ L-aspartyl-4-phosphate + NADPH + H+  (system)
   Genes: YP_097727.1

Genes: YP_099687.1, YP_100967.1, YP_100329.1, YP_097859.1, YP_097891.1, YP_100330.1, YP_097727.1